A KEGG organism pathway
Organism: Cupriavidus sp. Agwp_2 (Prokaryotes > Bacteria > Betaproteobacteria > Cupriavidus)
Derived from the reference map by orthology, which does not show that the pathway is active here.

Reaction sequence 1:
(1) Pimeloyl-[acyl-carrier protein] => 8-Amino-7-oxononanoate. Pimeloyl-[acyl-carrier protein] + L-Alanine <=> 8-Amino-7-oxononanoate + Acyl-carrier protein + CO2 (R10124, EC 2.3.1.47). Catalysed by 8-amino-7-oxononanoate synthase: bioF (LPA45_00695).
(2) New starting compound: Pimeloyl-CoA => 8-Amino-7-oxononanoate. Pimeloyl-CoA + L-Alanine <=> 8-Amino-7-oxononanoate + CoA + CO2 (R03210, EC 2.3.1.47). Catalysed by 8-amino-7-oxononanoate synthase: bioF.
(3) 8-Amino-7-oxononanoate => 7,8-Diaminononanoate. S-Adenosyl-L-methionine + 8-Amino-7-oxononanoate <=> S-Adenosyl-4-methylthio-2-oxobutanoate + 7,8-Diaminononanoate (R03231, EC 2.6.1.62). Catalysed by adenosylmethionine---8-amino-7-oxononanoate aminotransferase: bioA (LPA45_00690).
(4) 7,8-Diaminononanoate => Dethiobiotin. ATP + 7,8-Diaminononanoate + CO2 <=> ADP + Orthophosphate + Dethiobiotin (R03182, EC 6.3.3.3). Catalysed by dethiobiotin synthetase: bioD (LPA45_00700).
(5) Dethiobiotin => Biotin. Dethiobiotin + Sulfur donor + 2 S-Adenosyl-L-methionine + 2 e- + 2 H+ <=> Biotin + 2 L-Methionine + 2 5'-Deoxyadenosine (R01078, EC 2.8.1.6). Catalysed by biotin synthase: bioB (LPA45_00705).

Reaction sequence 2 (genes listed for only part of it):
(1) Malonyl-[acyl-carrier protein] => Malonyl-[acp] methyl ester. S-Adenosyl-L-methionine + Malonyl-[acyl-carrier protein] <=> S-Adenosyl-L-homocysteine + Malonyl-[acp] methyl ester (R09543, EC 2.1.1.197). Catalysed by malonyl-CoA O-methyltransferase: LPA45_01495.
(2) Malonyl-[acp] methyl ester => 3-Ketoglutaryl-[acp] methyl ester. Malonyl-[acp] methyl ester + Malonyl-[acyl-carrier protein] <=> 3-Ketoglutaryl-[acp] methyl ester + CO2 + Acyl-carrier protein (R10115, EC 2.3.1.179, 2.3.1.41). Catalysed by 3-oxoacyl-[acyl-carrier-protein] synthase I: LPA45_30210; 3-oxoacyl-[acyl-carrier-protein] synthase II: fabF (LPA45_11810).
(3) 3-Ketoglutaryl-[acp] methyl ester => 3-Hydroxyglutaryl-[acp] methyl ester. 3-Ketoglutaryl-[acp] methyl ester + NADPH + H+ <=> 3-Hydroxyglutaryl-[acp] methyl ester + NADP+ (R10116, EC 1.1.1.100). Catalysed by 3-oxoacyl-[acyl-carrier protein] reductase: LPA45_03620, LPA45_04230, LPA45_05745, fabG (LPA45_11820), LPA45_18970, LPA45_19025, LPA45_21745, LPA45_25760, fabG (LPA45_26500).
(4) 3-Hydroxyglutaryl-[acp] methyl ester => Enoylglutaryl-[acp] methyl ester. 3-Hydroxyglutaryl-[acp] methyl ester <=> Enoylglutaryl-[acp] methyl ester + H2O (R10117, EC 4.2.1.59). Catalysed by 3-hydroxyacyl-[acyl-carrier-protein] dehydratase: fabZ (LPA45_09005).
(5) Enoylglutaryl-[acp] methyl ester => Glutaryl-[acp] methyl ester. Enoylglutaryl-[acp] methyl ester + NADPH + H+ <=> Glutaryl-[acp] methyl ester + NADP+ (R10118, EC 1.3.1.10). Catalysed by enoyl-[acyl-carrier protein] reductase I: fabI (LPA45_11085), fabI (LPA45_31575).
(6) Glutaryl-[acp] methyl ester => 3-Ketopimeloyl-[acp] methyl ester. Glutaryl-[acp] methyl ester + Malonyl-[acyl-carrier protein] <=> 3-Ketopimeloyl-[acp] methyl ester + CO2 + Acyl-carrier protein (R10119, EC 2.3.1.179, 2.3.1.41). Catalysed by 3-oxoacyl-[acyl-carrier-protein] synthase I: LPA45_30210; 3-oxoacyl-[acyl-carrier-protein] synthase II: fabF.
(7) 3-Ketopimeloyl-[acp] methyl ester => 3-Hydroxypimeloyl-[acp] methyl ester. 3-Ketopimeloyl-[acp] methyl ester + NADPH + H+ <=> 3-Hydroxypimeloyl-[acp] methyl ester + NADP+ (R10120, EC 1.1.1.100). Catalysed by 3-oxoacyl-[acyl-carrier protein] reductase: LPA45_03620, LPA45_04230, LPA45_05745, fabG, LPA45_18970, LPA45_19025, LPA45_21745, LPA45_25760.
(8) 3-Hydroxypimeloyl-[acp] methyl ester => Enoylpimeloyl-[acp] methyl ester. 3-Hydroxypimeloyl-[acp] methyl ester <=> Enoylpimeloyl-[acp] methyl ester + H2O (R10121, EC 4.2.1.59). Catalysed by 3-hydroxyacyl-[acyl-carrier-protein] dehydratase: fabZ.
(9) Enoylpimeloyl-[acp] methyl ester => Pimeloyl-[acyl-carrier protein] methyl ester. Enoylpimeloyl-[acp] methyl ester + NADPH + H+ <=> Pimeloyl-[acyl-carrier protein] methyl ester + NADP+ (R10122, EC 1.3.1.10). Catalysed by enoyl-[acyl-carrier protein] reductase I: fabI.
(10) Pimeloyl-[acyl-carrier protein] methyl ester => Pimeloyl-[acyl-carrier protein]. Reaction R09725. No gene is listed for this step.

Further reactions:
  8-Amino-7-(carboxyamino)nonanoate => Dethiobiotin. 8-Amino-7-(carboxyamino)nonanoate + ATP <=> Dethiobiotin + ADP + Orthophosphate (R12934, EC 6.3.3.3). Catalysed by dethiobiotin synthetase: bioD.
  Biotin => Biotinyl-5'-AMP. ATP + Biotin <=> Diphosphate + Biotinyl-5'-AMP (R01074, EC 6.3.4.15). Catalysed by BirA family transcriptional regulator, biotin operon repressor / biotin---[acetyl-CoA-carboxylase] ligase: LPA45_00465.
  Biotinyl-5'-AMP => Holo-[carboxylase]. Biotinyl-5'-AMP + Apo-[carboxylase] <=> AMP + Holo-[carboxylase] (R05145, EC 6.3.4.15). Catalysed by BirA family transcriptional regulator, biotin operon repressor / biotin---[acetyl-CoA-carboxylase] ligase: LPA45_00465.

This pathway is Biotin metabolism - Cupriavidus sp. Agwp_2.
KEGG pathway cupa00780
Class: Metabolism > Metabolism of cofactors and vitamins

Biotin (vitamin H or vitamin B7) is the essential cofactor of biotin-dependent carboxylases, such as pyruvate carboxylase and acetyl-CoA carboxylase. Mammals cannot synthesize biotin, while in bacteria, fungi, and plants it is synthesized from pimelate thioester through different pathways. In E. coli and many organisms, pimelate thioester is derived from malonyl-ACP. The pathway starts with the methylation to malonyl-ACP methyl ester, followed by the fatty acid chain elongation cycle to form pimeloyl-ACP methyl ester, which is then demethylated to form pimeloyl-ACP. Pimeloyl-ACP is converted to biotin through the final four steps in the biotin bicyclic ring assembly, which are conserved among biotin-producing organisms. In B. subtilis, biotin is derived from pimeloyl-ACP formed by oxidative cleavage of long-chain acyl-ACPs. Some bacteria synthesize biotin from pimeloyl-CoA derived from pimelate. Biotin is covalently attached to biotin-dependent carboxylase by biotin protein ligase, also known as holocarboxylase synthase in mammals, to form an active holocarboxylase. After degradation of the biotinylated carboxylase into biocytin, it is further degraded by biotinidase to release free biotin, which is recycled in holocarboxylase synthesis. Biotin is catabolized by beta-oxidation of the valeric acid side chain or oxidation of sulfur in the heterocyclic ring.

Modules complete in this genome:
  Biotin biosynthesis, pimeloyl-ACP/CoA => biotin (M00123)
